One subsystem of gel_reference_model (margu2/iGEL604-GEM), a genome-scale metabolic model of an organism or community that the file does not name: 19 reactions and 27 genes.

1. (S)-malate:NAD+ oxidoreductase, EC 1.1.1.37, 1.1.1.299
   NAD+ + (S)-Malate ⇌ NADH + Oxaloacetate + H+  (system)
   Genes: IB49_05555
   Note: Included by getKEGGModelForOrganism (without HMMs)

2. ATP:oxaloacetate carboxy-lyase (transphosphorylating;phosphoenolpyruvate-forming), EC 4.1.1.49
   ATP + Oxaloacetate ⇌ ADP + CO2 + Phosphoenolpyruvate  (system)
   Genes: IB49_06130
   Note: Included by getKEGGModelForOrganism (without HMMs)

3. Pyruvate:carbon-dioxide ligase (ADP-forming), EC 6.4.1.1
   ATP + Pyruvate + HCO3- ⇌ ADP + Orthophosphate + Oxaloacetate  (system)
   Genes: IB49_15675
   Note: Included by getKEGGModelForOrganism (without HMMs)

4. acetyl-CoA:oxaloacetate C-acetyltransferase (thioester-hydrolysing), EC 2.3.3.1, 2.3.3.3, 2.3.3.16
   CoA + Citrate ⇌ H2O + Acetyl-CoA + Oxaloacetate  (system)
   Genes: IB49_05565
   Note: Included by getKEGGModelForOrganism (without HMMs)

5. pyruvate:ferredoxin 2-oxidoreductase (CoA-acetylating), EC 1.2.7.1, 1.2.7.11
   CO2 + Acetyl-CoA + 2 H+ + 2 Reduced ferredoxin ⇌ CoA + Pyruvate + 2 Oxidized ferredoxin  (system)
   Genes: IB49_16750 or IB49_16755
   Note: Included by getKEGGModelForOrganism (without HMMs)

6. pyruvate:thiamin diphosphate acetaldehydetransferase (decarboxylating), EC 1.2.4.1, 2.2.1.6, 4.1.1.1
   Pyruvate + Thiamin diphosphate → CO2 + 2-(alpha-Hydroxyethyl)thiamine diphosphate  (system)
   Genes: IB49_08605 or IB49_08600 or IB49_15570 or IB49_05185 or IB49_12360 or IB49_05180
   Note: Included by getKEGGModelForOrganism (without HMMs)

7. 2-(alpha-Hydroxyethyl)thiamine diphosphate:lipoamide, EC 1.2.4.1
   2-(alpha-Hydroxyethyl)thiamine diphosphate + Enzyme N6-(lipoyl)lysine ⇌ Thiamin diphosphate + [Dihydrolipoyllysine-residue acetyltransferase] S-acetyldihydrolipoyllysine  (system)
   Genes: IB49_08605 or IB49_08600 or IB49_15570
   Note: Included by getKEGGModelForOrganism (without HMMs)

8. 2-Oxoglutarate:Thiamin diphosphate 2-oxidoreductase(decarboxylating, EC 1.2.4.2
   2-Oxoglutarate + Thiamin diphosphate → CO2 + 3-Carboxy-1-hydroxypropyl-ThPP  (system)
   Genes: IB49_15390
   Note: Included by getKEGGModelForOrganism (without HMMs)

9. 3-Carboxy-1-hydroxypropyl-ThPP:lipoamde, EC 1.2.4.2
   3-Carboxy-1-hydroxypropyl-ThPP + Enzyme N6-(lipoyl)lysine → Thiamin diphosphate + [Dihydrolipoyllysine-residue succinyltransferase] S-succinyldihydrolipoyllysine  (system)
   Genes: IB49_15390
   Note: Included by getKEGGModelForOrganism (without HMMs)

10. succinyl-CoA:enzyme N6-(dihydrolipoyl)lysine S-succinyltransferase, EC 2.3.1.61
   Succinyl-CoA + Enzyme N6-(dihydrolipoyl)lysine ⇌ CoA + [Dihydrolipoyllysine-residue succinyltransferase] S-succinyldihydrolipoyllysine  (system)
   Genes: IB49_15395
   Note: Included by getKEGGModelForOrganism (without HMMs)

11. acetyl-CoA:enzyme N6-(dihydrolipoyl)lysine S-acetyltransferase, EC 2.3.1.12
   Acetyl-CoA + Enzyme N6-(dihydrolipoyl)lysine ⇌ CoA + [Dihydrolipoyllysine-residue acetyltransferase] S-acetyldihydrolipoyllysine  (system)
   Genes: IB49_08610 or IB49_15575
   Note: Included by getKEGGModelForOrganism (without HMMs)

12. 2-oxoglutarate:ferredoxin oxidoreductase (decarboxylating), EC 1.2.7.3, 1.2.7.11
   CO2 + 2 H+ + Succinyl-CoA + 2 Reduced ferredoxin ⇌ CoA + 2-Oxoglutarate + 2 Oxidized ferredoxin  (system)
   Genes: IB49_16750 or IB49_16755
   Note: Included by getKEGGModelForOrganism (without HMMs)

13. (S)-malate:quinone oxidoreductase, EC 1.1.5.4
   (S)-Malate + Quinone ⇌ Oxaloacetate + Hydroquinone (C15603)  (system)
   Genes: IB49_17385
   Note: Included by getKEGGModelForOrganism (without HMMs)

14. succinate:quinone oxidoreductase, EC 1.3.5.1, 1.3.5.4
   Succinate + Quinone ⇌ Fumarate + Hydroquinone (C15603)  (system)
   Genes: IB49_05235 or IB49_05230 or IB49_05240
   Note: Included by getKEGGModelForOrganism (without HMMs)

15. (S)-malate hydro-lyase (fumarate-forming), EC 4.2.1.2
   (S)-Malate ⇌ H2O + Fumarate  (system)
   Genes: IB49_12670 or IB49_11610
   Note: Included by getKEGGModelForOrganism (without HMMs)

16. Succinate:CoA ligase (ADP-forming), EC 6.2.1.5
   ATP + CoA + Succinate ⇌ ADP + Orthophosphate + Succinyl-CoA  (system)
   Genes: IB49_16275 or IB49_16270
   Note: Included by getKEGGModelForOrganism (without HMMs)

17. citrate hydro-lyase (cis-aconitate-forming), EC 4.2.1.3
   Citrate ⇌ H2O + cis-Aconitate  (system)
   Genes: IB49_16985
   Note: Included by getKEGGModelForOrganism (without HMMs)

18. isocitrate hydro-lyase (cis-aconitate-forming), EC 4.2.1.3
   Isocitrate ⇌ H2O + cis-Aconitate  (system)
   Genes: IB49_16985
   Note: Included by getKEGGModelForOrganism (without HMMs)

19. enzyme N6-(dihydrolipoyl)lysine:NAD+ oxidoreductase, EC 1.8.1.4
   NAD+ + Enzyme N6-(dihydrolipoyl)lysine ⇌ NADH + H+ + Enzyme N6-(lipoyl)lysine  (system)
   Genes: IB49_03685 or IB49_15580
   Note: Included by getKEGGModelForOrganism (without HMMs)

Subsystem: Citrate cycle (TCA cycle)